Reactions with no subsystem in Staphylococcus aureus subsp aureus MW2
Subsystem of AGORA2 Staphylococcus aureus subsp aureus MW2, a genome-scale metabolic model of Staphylococcus aureus subsp aureus MW2, version 2.01. It holds 15 reactions and 20 genes.

- ADP [cytosol] + 4 H+ [extracellular space] + phosphate [cytosol] -> ATP [cytosol] + H2O [cytosol] + 3 H+ [cytosol]. ATP synthase (four protons for one ATP) (EC 3.6.3.14), encoded by MW_RS11045 and MW_RS11050 and unknown genes and MW_RS11065 and MW_RS11055 and unknown gene and MW_RS11060. MetaNetX MNXR81785.
- 2 H+ [cytosol] + 0.5 O2 [cytosol] + Ubiquinol-8 [cytosol] -> H2O [cytosol] + 2 H+ [extracellular space] + Ubiquinone-8 [cytosol]. cytochrome oxidase bd (ubiquinol-8: 2 protons) (EC 1.10.3.14), encoded by 196620.5.1014_17.peg or 196620.5.1015.peg. MetaNetX MNXR55178.
- Hydrogen [cytosol] + 2 H+ [cytosol] + Ubiquinone-8 [cytosol] -> 2 H+ [extracellular space] + Ubiquinol-8 [cytosol]. hydrogenase (ubiquinone-8: 2 protons) (EC 1.12.99.6), encoded by unknown genes and MW_RS05200 and unknown genes. MetaNetX MNXR69266.
- H+ + NADH + Ubiquinone-8 -> NAD+ + Ubiquinol-8 in the cytosol. NADH dehydrogenase (ubiquinone-8 ) (EC 1.6.5.3), encoded by (MW_RS04440 or MW_RS04455) or MW_RS02155. MetaNetX MNXR83430.
- 2 H+ [cytosol] + Nitrate [cytosol] + Ubiquinol-8 [cytosol] -> H2O [cytosol] + 2 H+ [extracellular space] + Nitrite [cytosol] + Ubiquinone-8 [cytosol]. Nitrate reductase (Ubiquinol-8) (EC 1.7.99.4), encoded by 196620.5.2393_3.peg or 196620.5.2394_4.peg or 196620.5.2395_2.peg or 196620.5.2396_1.peg. MetaNetX MNXR55771.
- 5 H+ + 3 NADH + Nitrite -> 2 H2O + 3 NAD+ + Ammonium in the cytosol. nitrite Reductase (NADH) (EC 1.7.1.15), encoded by 196620.5.2398_52.peg. MetaNetX MNXR83471.
- 5 H+ + 3 NADPH + Nitrite -> 2 H2O + 3 NADP+ + Ammonium in the cytosol. Nitrite reductase (NADP) (EC 1.7.1.4), encoded by 196620.5.2398_52.peg. MetaNetX MNXR83472.
- 4 H+ [cytosol] + Menaquinol 8 [cytosol] + 0.5 O2 [cytosol] -> H2O [cytosol] + 4 H+ [extracellular space] + Menaquinone 8 [cytosol]. Cytochrome oxidase, proton pump (Menaquinol) (EC 1.10.3.12), encoded by 196620.5.986_10.peg or 196620.5.987_9.peg or 196620.5.988_11.peg or 196620.5.989_12.peg.
- H+ + Menaquinone 8 + NADH -> Menaquinol 8 + NAD+ in the cytosol. NADH dehydrogenase (menaquinone-8 & 0 protons) (EC 1.6.5.3), encoded by (MW_RS04440 or MW_RS04455) or MW_RS02155. MetaNetX MNXR83428.
- 2 H+ [cytosol] + Menaquinol 8 [cytosol] + 0.5 O2 [cytosol] -> H2O [cytosol] + 2 H+ [extracellular space] + Menaquinone 8 [cytosol]. cytochrome oxidase bd (menaquinol-8: 2 protons) (EC 1.10.3.12), encoded by 196620.5.1014_17.peg or 196620.5.1015.peg. MetaNetX MNXR68616.
- 0.0079397 10-Formyltetrahydrofolate + 0.0079397 2-Demethylmenaquinone 8 + 0.0079397 5-Methyltetrahydrofolate + 0.0079397 acyl carrier protein + 0.0018061 Peptidoglycan polymer (n subunits) + 0.0079397 Adenosylcobalamin + 0.0018061 Anteisoheptadecanoyllipoteichoic acid (n=24), linked, unsubstituted + 0.0018061 Anteisoheptadecanoyllipoteichoic acid (n=24), linked, N-acetyl-D-glucosamine + 0.0018061 Anteisoheptadecanoyllipoteichoic acid (n=24), linked, D-alanine substituted + 0.0018061 Anteisoheptadecanoyllipoteichoic acid (n=24), linked, glucose substituted + 0.26756 L-alanine + 0.0079397 S-Adenosyl-L-methionine + 0.1934 L-arginine + 0.14833 L-asparagine + 0.14833 L-aspartate + 41.2914 ATP + 0.0079397 calcium(2+) + 0.0079397 Chloride + 0.0085871 cardiolipin (tetraoctadecanoyl, n-C18:0) + 0.0085871 cardiolipin (14-methyl-hexadecanoyl, anteiso-C17) + 0.0085871 cardiolipin (15-methyl-hexadecanoyl, iso-C17) + 0.0079397 CoA + 0.0079397 Co2+ + 0.026124 CTP + 0.0079397 Cu2+ + 0.056954 L-cysteine + 0.018062 dATP + 0.008816 dCTP + 0.008816 dGTP + DNA replication + 0.018062 dTTP + 0.0079397 FAD + 0.0079397 Fe2+ + 0.0079397 Fe3+ + 0.261 L-glutamine + 0.261 L-glutamate + 0.40933 Glycine + 0.0018061 glycerol teichoic acid (n=45), linked, unsubstituted + 0.0018061 glycerol teichoic acid (n=45), linked, D-ala substituted + 0.0018061 glycerol teichoic acid (n=45), linked, glucose substituted + 0.0079397 Reduced glutathione + 0.042403 GTP + 41.257 H+ + 0.081948 L-histidine + 0.0018061 Isoheptadecanoyllipoteichoic acid (n=24), linked, unsubstituted + 0.0018061 Isoheptadecanoyllipoteichoic acid (n=24), linked, N-acetyl-D-glucosamine + 0.0018061 Isoheptadecanoyllipoteichoic acid (n=24), linked, D-alanine substituted + 0.0018061 Isoheptadecanoyllipoteichoic acid (n=24), linked, glucose substituted + 0.27043 L-isoleucine + 0.0079397 potassium + 0.34746 L-leucine + 0.3237 L-lysine + 0.1135 L-methionine + 0.0079397 magnesium + 0.0079397 Mn2+ + 0.0079397 Menaquinone 8 + 0.0079397 NAD+ + 0.0079397 NADP+ + 0.0085871 phosphatidylethanolamine (dioctadecanoyl, n-C18:0) + 0.0085871 Phosphatidylethanolamine (14-methyl-hexadecanoyl, anteiso-C17) + 0.0085871 Phosphatidylethanolamine (15-methyl-hexadecanoyl, iso-C17) + 0.0085871 Phosphatidylglycerol (dioctadecanoyl, n-C18:0) + 0.0085871 Phosphatidylglycerol (14-methyl-hexadecanoyl, anteiso-C17) + 0.0085871 Phosphatidylglycerol (15-methyl-hexadecanoyl, iso-C17) + 0.17619 L-phenylalanine + 0.0079397 Protoheme + 0.16103 L-proline + Protein biosynthesis + 0.0079397 Putrescine + 0.0079397 Pyridoxal 5-phosphate + 0.0079397 Ubiquinone-8 + 0.0079397 Riboflavin + RNA transcription + 0.21675 L-serine + 0.0079397 Siroheme + 0.0079397 sulfate + 0.0079397 Spermidine + 0.0018061 Stearoyllipoteichoic acid (n=24), linked, unsubstituted + 0.0018061 Stearoyllipoteichoic acid (n=24), linked, N-acetyl-D-glucosamine + 0.0018061 Stearoyllipoteichoic acid (n=24), linked, D-alanine substituted + 0.0018061 Stearoyllipoteichoic acid (n=24), linked, glucose substituted + 0.0018061 minor teichoic acid (acetylgalactosamine glucose phosphate, n=30) + 0.001806 teichuronic acid (GlcA + GalNac, 45 repeating unit) + 0.0079397 5,6,7,8-Tetrahydrofolate + 0.0079397 Thiamine diphosphate + 0.18684 L-threonine + 0.054496 L-tryptophan + 0.11104 L-tyrosine + 0.0018061 Undecaprenyl diphosphate + 0.001806 UDP-D-glucuronate + 0.028225 UTP + 0.30772 L-valine + 0.0079397 Zinc -> 0.0072242 Peptidoglycan polymer (n-1 subunits) + 41.257 ADP + 0.0079397 apoprotein + Produced biomass + 0.0079397 Cobinamide + 0.0079397 5,6-Dimethylbenzimidazole + 45.354 H2O + 41.2491 phosphate + 0.1849 Diphosphate in the cytosol. bio1, no gene assigned.
- 2 H+ [cytosol] + Menaquinol 8 [cytosol] + Nitrate [cytosol] -> H2O [cytosol] + 2 H+ [extracellular space] + Menaquinone 8 [cytosol] + Nitrite [cytosol]. Nitrate reductase (Menaquinol-8) (EC 1.7.99.4), encoded by 196620.5.2393_3.peg or 196620.5.2394_4.peg or 196620.5.2395_2.peg or 196620.5.2396_1.peg. MetaNetX MNXR69545.
- H+ + Menaquinol 8 + Trimethylamine N-oxide -> H2O + Menaquinone 8 + trimethylamine in the cytosol. Trimethylamine N-oxide reductase (menaquinol 8) (EC 1.6.6.9), no gene assigned. MetaNetX MNXR26708.
- 2-Demethylmenaquinone 8 + H+ + NADH -> 2-Demethylmenaquinol 8 + NAD+ in the cytosol. NADH dehydrogenase (demethylmenaquinone-8 & 0 protons) (EC 1.6.5.3), encoded by (MW_RS04455 or MW_RS04440) or MW_RS02155. MetaNetX MNXR26765.
- 2-Demethylmenaquinol 8 + H+ + Trimethylamine N-oxide -> 2-Demethylmenaquinone 8 + H2O + trimethylamine in the cytosol. Trimethylamine N-oxide reductase (demethylmenaquinol 8) (EC 1.6.6.9), no gene assigned. MetaNetX MNXR26771.

Genes: MW_RS11045, MW_RS11050, MW_RS11065, MW_RS11055, MW_RS11060, 196620.5.986_10.peg, 196620.5.987_9.peg, 196620.5.988_11.peg, 196620.5.989_12.peg, 196620.5.1014_17.peg, 196620.5.1015.peg, MW_RS05200, MW_RS04440, MW_RS04455, MW_RS02155, 196620.5.2393_3.peg, 196620.5.2394_4.peg, 196620.5.2395_2.peg, 196620.5.2396_1.peg, 196620.5.2398_52.peg